Ubiquinone and other terpenoid-quinone biosynthesis in Nitrososphaera gargensis (strain Ga9.2)
Subsystem of Path2Models BMID000000142424, a genome-scale metabolic model of Nitrososphaera gargensis (strain Ga9.2). It holds 11 reactions and 9 genes.
The model assigns no subsystems; reactions are grouped by the KEGG pathway of their KEGG reaction, so a group may be only a fragment of its pathway. Arrows are two-way because the pipeline did not curate directions.

- H(+) + 4-Hydroxy-3-polyprenylbenzoate ⇌ CO(2) + 2-Polyprenylphenol in the intracellular. 4-hydroxy-3-polyprenylbenzoate carboxy-lyase (EC 4.1.1.-), encoded by NGAR_RS12710 or NGAR_RS16160.
- H(+) + 4-hydroxy-3-octaprenylbenzoate ⇌ CO(2) + 2-octaprenylphenol in the intracellular. 3-octaprenyl-4-hydroxybenzoate carboxy-lyase (EC 4.1.1.-), encoded by NGAR_RS12710 or NGAR_RS16160.
- 1,4-dihydroxy-2-naphthoate + all-trans-Octaprenyl diphosphate ⇌ diphosphate(3-) + CO(2) + 2-Demethylmenaquinone in the intracellular. all-trans-polyprenyl diphosphate:1,4-dihydroxy-2-naphthoate polyprenyltransferase (EC 2.5.1.74), encoded by NGAR_RS07495.
- H(+) + S-adenosyl-L-homocysteine + Menaquinone ⇌ S-adenosyl-L-methionine + 2-Demethylmenaquinone in the intracellular. S-adenosyl-L-methione:demethylmenaquinone methyltransferase (EC 2.1.1.163), encoded by NGAR_RS02015 or NGAR_RS09995.
- H(+) + Phylloquinone + S-adenosyl-L-homocysteine ⇌ S-adenosyl-L-methionine + demethylphylloquinone in the intracellular. R06859 (EC 2.1.1.163), encoded by NGAR_RS02015 or NGAR_RS09995.
- 1,4-dihydroxy-2-naphthoate + Phytyl diphosphate ⇌ diphosphate(3-) + CO(2) + demethylphylloquinone in the intracellular. R06858 (EC 2.5.1.-), encoded by NGAR_RS07495.
- H(+) + diphosphate(3-) + 4-Hydroxy-3-polyprenylbenzoate ⇌ 4-hydroxybenzoate + all-trans-Polyprenyl diphosphate in the intracellular. Polyisopentenylpyrolinate:4-hydroxybenzoate nonaprenyltransferase (EC 2.5.1.-, 2.5.1.39), encoded by NGAR_RS03245 or NGAR_RS13930.
- 4-hydroxybenzoate + all-trans-Octaprenyl diphosphate ⇌ diphosphate(3-) + 4-hydroxy-3-octaprenylbenzoate in the intracellular. all-trans-octaprenyl-diphosphate:4-hydroxybenzoate 3-octaprenyltransferase (EC 2.5.1.-, 2.5.1.39), encoded by NGAR_RS03245 or NGAR_RS13930.
- S-adenosyl-L-homocysteine + 2-Polyprenyl-3-methyl-6-methoxy-1,4-benzoquinone ⇌ S-adenosyl-L-methionine + 2-Polyprenyl-6-methoxy-1,4-benzoquinone in the intracellular. R08774 (EC 2.1.1.201), encoded by NGAR_RS02015 or NGAR_RS09995.
- H(+) + S-adenosyl-L-homocysteine + 2-Octaprenyl-3-methyl-6-methoxy-1,4-benzoquinone ⇌ S-adenosyl-L-methionine + 6-methoxy-2-octaprenyl-1,4-benzoquinone in the intracellular. methyltransferase (EC 2.1.1.163, 2.1.1.201), encoded by NGAR_RS02015 or NGAR_RS09995.
- 2-oxoglutarate + L-tyrosine zwitterion ⇌ 3-(4-hydroxyphenyl)pyruvate + L-glutamate in the intracellular. L-tyrosine:2-oxoglutarate aminotransferase (EC 2.6.1.1, 2.6.1.5, 2.6.1.57, 2.6.1.9), encoded by NGAR_RS07620 or hisC.

Genes: NGAR_RS12710, NGAR_RS16160, NGAR_RS03245, NGAR_RS13930, NGAR_RS02015, NGAR_RS09995, NGAR_RS07495, NGAR_RS07620, hisC